Organism: Rattus norvegicus
Category: Metabolic

## Description
A triglyceride (TG, triacylglycerol, TAG, or triacylglyceride) is an ester derived from glycerol and three fatty acids. Triglycerides are the main constituents of body fat in humans and other animals, as well as vegetable fat. They are also present in the blood to enable the bidirectional transference of adipose fat and blood glucose from the liver, and are a major component of human skin oils (Wikipedia). De novo biosynthesis of triglycerides is also known as the phosphatidic acid pathway, and it is mainly associated with the liver and adipose tissue. All membrane-localized enzymes are coloured dark green in the image. First, dihydroxyacetone phosphate (or glycerone phosphate) from glycolysis is used by the cytosolic enzyme glycerol-3-phosphate dehydrogenase [NAD(+)] to synthesize sn-glycerol 3-phosphate. Second, the mitochondrial outer membrane enzyme glycerol-3-phosphate acyltransferase esterifies an acyl-group to the sn-1 position of sn-glycerol 3-phosphate to form 1-acyl-sn-glycerol 3-phosphate (lysophosphatidic acid or LPA). The next three steps are localized to the endoplasmic reticulum membrane. The enzyme 1-acyl-sn-glycerol-3-phosphate acyltransferase converts LPA into phosphatidic acid (1,2-diacyl-sn-glycerol 3-phosphate) by esterifying an acyl-group to the sn-2 position of the glycerol backbone. Next, magnesium-dependent phosphatidate phosphatase catalyzes the conversion of phosphatidic acid into diacylglycerol. Last, the enzyme diacylglycerol O-acyltransferase synthesizes triacylglycerol from diacylglycerol and a fatty acyl-CoA.

## Proteins
Glycerol-3-phosphate dehydrogenase [NAD(+)] (Gpd1l, D3ZAP9); Glycerol-3-phosphate acyltransferase 2, mitochondrial (Gpat2, D3ZI76); 1-acylglycerol-3-phosphate O-acyltransferase 1; Lipin 2; Diacylglycerol O-acyltransferase 1 (Dgat1, Q9ERM3)

## Metabolites
Anteisoheptadecanoyl-CoA; Coenzyme A; DG(i-22:0/18:0/0:0); Dihydroxyacetone phosphate; Glycerol 3-phosphate; Hydrogen Ion; Isodocosanoyl-CoA; LPA(i-22:0/0:0); NAD; NADH; PA(i-22:0/18:0); Phosphate; Stearoyl-CoA; TG(i-22:0/18:0/a-17:0); Water

## Steps
1. NADH + Dihydroxyacetone phosphate + Hydrogen Ion => NAD + Glycerol 3-phosphate; enzyme: Glycerol-3-phosphate dehydrogenase [NAD(+)], cytoplasmic (Gpd1l)
2. Isodocosanoyl-CoA + Glycerol 3-phosphate => Coenzyme A + LPA(i-22:0/0:0); enzyme: Glycerol-3-phosphate acyltransferase 2, mitochondrial (Gpat2)
3. Transport: LPA(i-22:0/0:0) [Mitochondrial Outer Membrane] => LPA(i-22:0/0:0) [Endoplasmic Reticulum Membrane]
4. Stearoyl-CoA + LPA(i-22:0/0:0) => Coenzyme A + PA(i-22:0/18:0); enzyme: 1-acylglycerol-3-phosphate O-acyltransferase 1
5. Water + PA(i-22:0/18:0) => DG(i-22:0/18:0/0:0) + Phosphate; enzyme: Lipin 2
6. Anteisoheptadecanoyl-CoA + DG(i-22:0/18:0/0:0) => Coenzyme A + TG(i-22:0/18:0/a-17:0); enzyme: Diacylglycerol O-acyltransferase (Dgat1)

## Linked pathways
Glycolysis via Dihydroxyacetone phosphate

Pathway: De Novo Triacylglycerol Biosynthesis TG(i-22:0/18:0/a-17:0) (SMP0107876, PW108917)